One subsystem of LPlantarum (Anna-cell/mimeco), a genome-scale metabolic model of an organism or community that the file does not name: 7 reactions and 4 genes.

- 2 Acetyl-CoA <-> CoA + Acetoacetyl-CoA in the cytosol. Acetyl-CoA:acetyl-CoA C-acetyltransferase (EC 2.3.1.16, 2.3.1.9), no gene assigned.
- H2O + Acetyl-CoA + Acetoacetyl-CoA -> H+ + CoA + HMG-CoA in the cytosol. acetyl-CoA:acetoacetyl-CoA C-acetyltransferase (thioester-hydrolysing, carboxymethyl-forming) (EC 2.3.3.10, 4.1.3.5), encoded by WP_013355614.1.
- 2 H+ + 2 NADPH + HMG-CoA -> 2 NADP + CoA + Mevalonic acid in the cytosol. (R)-Mevalonate:NADP+ oxidoreductase (CoA acylating) (EC 1.1.1.34), encoded by WP_003642009.1.
- ATP + Mevalonic acid -> H+ + ADP + 5-phosphomevalonate in the cytosol. ATP:(R)-mevalonate 5-phosphotransferase (EC 2.7.1.36), encoded by WP_003640469.1.
- Isopentenyldiphosphate <-> DMAPP in the cytosol. Isopentenyl-diphosphate delta3-delta2-isomerase (EC 5.3.3.2), encoded by WP_013355515.1.
- Acetyl-CoA + Butyryl-CoA <-> CoA + 3-Oxohexanoyl-CoA in the cytosol. butanoyl-CoA:acetyl-CoA C-butanoyltransferase (EC 2.3.1.16, 2.3.1.9), no gene assigned.
- Isopentenyl phosphate <-> DMAP in the cytosol. Isopentenyl phosphate isomerase (EC 5.3.3.2), encoded by WP_013355515.1.

Subsystem: mevalonate pathway II (archaea)